Gut microbiome atlas model msp_0133: Galactose metabolism
Organism: Coprococcus sp. 2789STDY5608819 / [Clostridium] sp. CAG:264 (metagenomic species pangenome msp_0133)
24 reactions.
The model file names no subsystems; reactions are grouped by the subsystem or pathway that their identifiers have in BiGG, VMH, KEGG or MetaCyc, so a group may be only a fragment of its pathway.

- UDP-glucose <=> UDP-galactose in the cytosol. UDPglucose 4-epimerase (EC 5.1.3.2), no gene assigned.
- UDP-galactose <=> UDP-D-galacto-1,4-furanose in the cytosol. UDP-D-galactopyranose furanomutase (EC 5.4.99.9), no gene assigned.
- UDP-glucose + D-Galactose 1-phosphate <=> UDP-galactose + Glucose-1-phosphate in the cytosol. UDPglucose:alpha-D-galactose-1-phosphate uridylyltransferase (EC 2.7.7.12), no gene assigned.
- H2O + Galactosylglycerol => Glycerol + Galactose in the cytosol. Galactosylglycerol galactohydrolase (EC 3.2.1.22), no gene assigned.
- ATP + Galactose => ADP + D-Galactose 1-phosphate in the cytosol. ATP:D-galactose 1-phosphotransferase (EC 2.7.1.6), no gene assigned.
- NADH + H+ + Galactose <=> NAD + Dulcose in the cytosol. D-Galactose:NAD+ 1-oxidoreductase (EC 1.1.1.21), no gene assigned.
- NADPH + H+ + Galactose <=> NADP + Dulcose in the cytosol. D-Galactose:NADP+ 1-oxidoreductase (EC 1.1.1.21), no gene assigned.
- H2O + Galactinol => Galactose + L-Inositol in the cytosol. 1-alpha-D-Galactosyl-myo-inositol galactohydrolase (EC 3.2.1.22), no gene assigned.
- H2O + Epimelibiose => Galactose + D-Mannose in the cytosol. Epimelibiose galactohydrolase (EC 3.2.1.22), no gene assigned.
- H2O + Melibiitol => Galactose + Sorbitol in the cytosol. Melibiitol galactohydrolase (EC 3.2.1.22), no gene assigned.
- D-Galactonate => H2O + 2-Dehydro-3-deoxy-D-galactonate in the cytosol. D-Galactonate hydro-lyase (EC 4.2.1.6), no gene assigned.
- ATP + 2-Dehydro-3-deoxy-D-galactonate => ADP + 2-Dehydro-3-deoxy-D-galactonate 6-phosphate in the cytosol. ATP:2-dehydro-3-deoxy-galactonokinase (EC 2.7.1.58), no gene assigned.
- ATP + D-Tagatose 6-phosphate => ADP + D-Tagatose 1,6-biphosphate in the cytosol. ATP:D-tagatose-6-phosphate 1-phosphotransferase (EC 2.7.1.11, 2.7.1.144, 2.7.1.145, 2.7.1.56), no gene assigned.
- D-Tagatose 1,6-biphosphate <=> Glycerone-phosphate + Glyceraldehyde3-phosphate in the cytosol. D-Tagatose 1,6-bisphosphate triosephosphate lyase (EC 4.1.2.40), no gene assigned.
- ITP + D-Tagatose 6-phosphate <=> IDP + D-Tagatose 1,6-biphosphate in the cytosol. ITP:D-Tagatose 6-phosphate 1-phosphotransferase (EC 2.7.1.11), no gene assigned.
- CTP + D-Tagatose 6-phosphate => CDP + D-Tagatose 1,6-biphosphate in the cytosol. CTP:D-Tagatose 6-phosphate 1-phosphotransferase (EC 2.7.1.11), no gene assigned.
- UTP + D-Tagatose 6-phosphate => UDP + D-Tagatose 1,6-biphosphate in the cytosol. UTP:D-Tagatose 6-phosphate 1-phosphotransferase (EC 2.7.1.11), no gene assigned.
- H2O + Stachyose => Galactose + Melitose in the cytosol. a-galactosidase (stachyose) (EC 3.2.1.22), no gene assigned.
- H2O + Melitose => Sucrose + Galactose in the cytosol. Raffinose galactohydrolase (EC 3.2.1.22), no gene assigned.
- H2O + Sucrose => D-Glucose + D-Fructose in the cytosol. alpha-D-Glucoside glucohydrolase (EC 3.2.1.20, 3.2.1.26, 3.2.1.48), no gene assigned.
- H2O + Melitose => D-Fructose + Melibiose in the cytosol. Raffinose fructohydrolase (EC 3.2.1.26), no gene assigned.
- H2O + Melibiose => D-Glucose + Galactose in the cytosol. alpha-D-Glucoside glucohydrolase (EC 3.2.1.20, 3.2.1.22), no gene assigned.
- H2O + Stachyose => D-Fructose + Manninotriose in the cytosol. Stachyose fructohydrolase (EC 3.2.1.26), no gene assigned.
- H2O + Manninotriose => Galactose + Melibiose in the cytosol. rxn03838 (EC 3.2.1.22), no gene assigned.